One subsystem of KBase model GCF_000517605.1, a genome-scale metabolic model of Rhizobium leguminosarum bv. trifolii WSM1689: 13 reactions and 10 genes.
The model file names no subsystems; reactions are grouped by the subsystem or pathway that their identifiers have in BiGG, VMH, KEGG or MetaCyc, so a group may be only a fragment of its pathway.

1. chorismate:L-glutamine aminotransferase, EC 2.6.1.85
   L-Glutamine + Chorismate ⇌ L-Glutamate + ADC  (cytosol)
   Genes: RLEG3_RS18730 or RLEG3_RS15380 or RLEG3_RS18345

2. 7,8-dihydropteroate:L-glutamate ligase (ADP-forming), EC 6.3.2.12, 6.3.2.17
   ATP + L-Glutamate + Dihydropteroate → ADP + Phosphate + H+ + Dihydrofolate  (cytosol)
   Genes: RLEG3_RS21575

3. Tetrahydrofolate:L-glutamate gamma-ligase (ADP-forming), EC 6.3.2.17
   ATP + L-Glutamate + Tetrahydrofolate → ADP + Phosphate + H+ + THF-L-glutamate  (cytosol)
   Genes: RLEG3_RS21575

4. 4-amino-4-deoxychorismate pyruvate-lyase, EC 4.1.3.38
   ADC → Pyruvate + H+ + ABEE  (cytosol)
   Genes: RLEG3_RS18350

5. 2-amino-4-hydroxy-6-hydroxymethyl-7,8-dihydropteridine-diphosphate:4-aminobenzoate 2-amino-4-hydroxydihydropteridine-6-methenyltransferase, EC 2.5.1.15
   ABEE + 2-Amino-4-hydroxy-6-hydroxymethyl-7-8-dihydropteridinediphosphate → PPi + H+ + Dihydropteroate  (cytosol)
   Genes: RLEG3_RS11185

6. 2-amino-4-hydroxy-6-hydroxymethyl-7,8-dihydropteridine:4-aminobenzoate 2-amino-4-hydroxydihydropteridine-6-methenyltransferase, EC 2.5.1.15
   ABEE + 6-hydroxymethyl dihydropterin ⇌ H2O + Dihydropteroate  (cytosol)
   Genes: RLEG3_RS11185

7. GTP 8,9-hydrolase, EC 3.5.4.16
   H2O + GTP → Formamidopyrimidine nucleoside triphosphate  (cytosol)
   Genes: RLEG3_RS10515

8. formamidopyrimidine nucleoside triphosphate amidohydrolase, EC 3.5.4.16
   H2O + Formamidopyrimidine nucleoside triphosphate ⇌ Formate + H+ + 2,5-Diaminopyrimidine nucleoside triphosphate  (cytosol)
   Genes: RLEG3_RS10515

9. 2,5-Diaminopyrimidine nucleoside triphosphate mutase, EC 3.5.4.16
   2,5-Diaminopyrimidine nucleoside triphosphate ⇌ 2,5-Diamino-6-(5'-triphosphoryl-3',4'-trihydroxy-2'-oxopentyl)- amino-4-oxopyrimidine  (cytosol)
   Genes: RLEG3_RS10515

10. 2-Amino-4-hydroxy-6-(erythro-1,2,3-trihydroxypropyl) dihydropteridine triphosphate hydrolase, EC 3.5.4.16
   2,5-Diamino-6-(5'-triphosphoryl-3',4'-trihydroxy-2'-oxopentyl)- amino-4-oxopyrimidine → H2O + 7,8-Dihydroneopterin 3'-triphosphate  (cytosol)
   Genes: RLEG3_RS10515

11. 2-Amino-4-hydroxy-6-(erythro-1,2,3-trihydroxypropyl) dihydropteridine triphosphate phosphohydrolase (alkaline optimum), EC 3.1.3.1
   3 H2O + 7,8-Dihydroneopterin 3'-triphosphate → 3 Phosphate + 3 H+ + Dihydroneopterin  (cytosol)
   Genes: RLEG3_RS06975

12. 2-amino-4-hydroxy-6-(D-erythro-1,2,3-trihydroxypropyl)-7,8-dihydropteridine glycolaldehyde-lyase, EC 4.1.2.25
   Dihydroneopterin ⇌ Glycolaldehyde + 6-hydroxymethyl dihydropterin  (cytosol)
   Genes: RLEG3_RS11180

13. ATP:2-amino-4-hydroxy-6-hydroxymethyl-7,8-dihydropteridine 6'-pyrophosphotransferase, EC 2.7.6.3
   ATP + 6-hydroxymethyl dihydropterin ⇌ AMP + H+ + 2-Amino-4-hydroxy-6-hydroxymethyl-7-8-dihydropteridinediphosphate  (cytosol)
   Genes: RLEG3_RS11175

Subsystem: Folate biosynthesis